Reactions with no subsystem in Arabidopsis thaliana (part 5 of 14)
Subsystem of Model Exported from COBRA Toolbox (emilpaulitz/PCM), a genome-scale metabolic model of Arabidopsis thaliana. It holds 2315 reactions and 1010 genes.

- pmet_cplx3_m [mitochondrion] + 0.00019841 prot_P42792 [cytosol] + 0.00019841 prot_Q42290 [cytosol] + 0.00019841 prot_Q9LK29 [cytosol] + 0.00019841 prot_Q9LXJ2 [cytosol] + 0.00019841 prot_Q9LYR2 [cytosol] + 0.00019841 prot_Q9SG91 [cytosol] + 0.00019841 prot_Q9SJV7 [cytosol] + 0.00019841 prot_Q9SUU5 [cytosol] + 0.00019841 prot_Q9ZU25 [cytosol] -> Ubiquinone [mitochondrion] + 4 H+ [intermembraneSpace] + 2 Reduced cytochrome c [mitochondrion]. Cytc reductase (No1), encoded by AT1G51980 and MPPBETA [AT3G02090] and AT2G07727 and AT3G27240 and AT5G13440 and AT2G01090 and AT4G32470 and AT3G10860 and AT3G52730.
- pmet_cplx3_m [mitochondrion] + 0.00019841 prot_P42792 [cytosol] + 0.00019841 prot_Q42290 [cytosol] + 0.00019841 prot_Q9LK29 [cytosol] + 0.00019841 prot_Q9LXJ2 [cytosol] + 0.00019841 prot_Q9LYR2 [cytosol] + 0.00019841 prot_Q9SG91 [cytosol] + 0.00019841 prot_Q9SJV7 [cytosol] + 0.00019841 prot_Q9SUU5 [cytosol] + 0.00019841 prot_O04308 [cytosol] -> Ubiquinone [mitochondrion] + 4 H+ [intermembraneSpace] + 2 Reduced cytochrome c [mitochondrion]. Cytc reductase (No2), encoded by MPPalpha [AT3G16480] and MPPBETA [AT3G02090] and AT2G07727 and AT3G27240 and AT5G13440 and AT2G01090 and AT4G32470 and AT3G10860 and AT3G52730.
- pmet_cplx3_m [mitochondrion] + 0.00019841 prot_Q42290 [cytosol] + 0.00019841 prot_Q9LK29 [cytosol] + 0.00019841 prot_Q9LXJ2 [cytosol] + 0.00019841 prot_Q9LYR2 [cytosol] + 0.00019841 prot_Q9SG91 [cytosol] + 0.00019841 prot_Q9SJV7 [cytosol] + 0.00019841 prot_Q9SUU5 [cytosol] + 0.00019841 prot_Q9ZU25 [cytosol] -> Ubiquinone [mitochondrion] + 4 H+ [intermembraneSpace] + 2 Reduced cytochrome c [mitochondrion]. Cytc reductase (No3), encoded by AT1G51980 and MPPBETA [AT3G02090] and AT3G27240 and AT5G13440 and AT2G01090 and AT4G32470 and AT3G10860 and AT3G52730.
- pmet_cplx3_m [mitochondrion] + 0.00019841 prot_Q42290 [cytosol] + 0.00019841 prot_Q9LK29 [cytosol] + 0.00019841 prot_Q9LXJ2 [cytosol] + 0.00019841 prot_Q9LYR2 [cytosol] + 0.00019841 prot_Q9SG91 [cytosol] + 0.00019841 prot_Q9SJV7 [cytosol] + 0.00019841 prot_Q9SUU5 [cytosol] + 0.00019841 prot_O04308 [cytosol] -> Ubiquinone [mitochondrion] + 4 H+ [intermembraneSpace] + 2 Reduced cytochrome c [mitochondrion]. Cytc reductase (No4), encoded by MPPalpha [AT3G16480] and MPPBETA [AT3G02090] and AT3G27240 and AT5G13440 and AT2G01090 and AT4G32470 and AT3G10860 and AT3G52730.
- pmet_cplx3_m [mitochondrion] + 0.00019841 prot_P42792 [cytosol] + 0.00019841 prot_Q42290 [cytosol] + 0.00019841 prot_Q9LXJ2 [cytosol] + 0.00019841 prot_Q9LYR2 [cytosol] + 0.00019841 prot_Q9SG91 [cytosol] + 0.00019841 prot_Q9SJV7 [cytosol] + 0.00019841 prot_Q9SUU5 [cytosol] + 0.00019841 prot_Q9ZU25 [cytosol] + 0.00019841 prot_Q9FKS5 [cytosol] -> Ubiquinone [mitochondrion] + 4 H+ [intermembraneSpace] + 2 Reduced cytochrome c [mitochondrion]. Cytc reductase (No5), encoded by AT1G51980 and MPPBETA [AT3G02090] and AT2G07727 and AT5G40810 and AT5G13440 and AT2G01090 and AT4G32470 and AT3G10860 and AT3G52730.
- pmet_cplx3_m [mitochondrion] + 0.00019841 prot_P42792 [cytosol] + 0.00019841 prot_Q42290 [cytosol] + 0.00019841 prot_Q9LXJ2 [cytosol] + 0.00019841 prot_Q9LYR2 [cytosol] + 0.00019841 prot_Q9SG91 [cytosol] + 0.00019841 prot_Q9SJV7 [cytosol] + 0.00019841 prot_Q9SUU5 [cytosol] + 0.00019841 prot_O04308 [cytosol] + 0.00019841 prot_Q9FKS5 [cytosol] -> Ubiquinone [mitochondrion] + 4 H+ [intermembraneSpace] + 2 Reduced cytochrome c [mitochondrion]. Cytc reductase (No6), encoded by MPPalpha [AT3G16480] and MPPBETA [AT3G02090] and AT2G07727 and AT5G40810 and AT5G13440 and AT2G01090 and AT4G32470 and AT3G10860 and AT3G52730.
- pmet_cplx3_m [mitochondrion] + 0.00019841 prot_Q42290 [cytosol] + 0.00019841 prot_Q9LXJ2 [cytosol] + 0.00019841 prot_Q9LYR2 [cytosol] + 0.00019841 prot_Q9SG91 [cytosol] + 0.00019841 prot_Q9SJV7 [cytosol] + 0.00019841 prot_Q9SUU5 [cytosol] + 0.00019841 prot_Q9ZU25 [cytosol] + 0.00019841 prot_Q9FKS5 [cytosol] -> Ubiquinone [mitochondrion] + 4 H+ [intermembraneSpace] + 2 Reduced cytochrome c [mitochondrion]. Cytc reductase (No7), encoded by AT1G51980 and MPPBETA [AT3G02090] and AT5G40810 and AT5G13440 and AT2G01090 and AT4G32470 and AT3G10860 and AT3G52730.
- pmet_cplx3_m [mitochondrion] + 0.00019841 prot_Q42290 [cytosol] + 0.00019841 prot_Q9LXJ2 [cytosol] + 0.00019841 prot_Q9LYR2 [cytosol] + 0.00019841 prot_Q9SG91 [cytosol] + 0.00019841 prot_Q9SJV7 [cytosol] + 0.00019841 prot_Q9SUU5 [cytosol] + 0.00019841 prot_O04308 [cytosol] + 0.00019841 prot_Q9FKS5 [cytosol] -> Ubiquinone [mitochondrion] + 4 H+ [intermembraneSpace] + 2 Reduced cytochrome c [mitochondrion]. Cytc reductase (No8), encoded by MPPalpha [AT3G16480] and MPPBETA [AT3G02090] and AT5G40810 and AT5G13440 and AT2G01090 and AT4G32470 and AT3G10860 and AT3G52730.
- pmet_cplx3_m [mitochondrion] + 0.00019841 prot_P42792 [cytosol] + 0.00019841 prot_Q42290 [cytosol] + 0.00019841 prot_Q9LK29 [cytosol] + 0.00019841 prot_Q9LXJ2 [cytosol] + 0.00019841 prot_Q9SG91 [cytosol] + 0.00019841 prot_Q9SJV7 [cytosol] + 0.00019841 prot_Q9SUU5 [cytosol] + 0.00019841 prot_Q9ZU25 [cytosol] + 0.00019841 prot_Q94JS0 [cytosol] -> Ubiquinone [mitochondrion] + 4 H+ [intermembraneSpace] + 2 Reduced cytochrome c [mitochondrion]. Cytc reductase (No9), encoded by AT1G51980 and MPPBETA [AT3G02090] and AT2G07727 and AT3G27240 and AT5G13430 and AT2G01090 and AT4G32470 and AT3G10860 and AT3G52730.
- pmet_cplx3_m [mitochondrion] + 0.00019841 prot_P42792 [cytosol] + 0.00019841 prot_Q42290 [cytosol] + 0.00019841 prot_Q9LK29 [cytosol] + 0.00019841 prot_Q9LXJ2 [cytosol] + 0.00019841 prot_Q9SG91 [cytosol] + 0.00019841 prot_Q9SJV7 [cytosol] + 0.00019841 prot_Q9SUU5 [cytosol] + 0.00019841 prot_O04308 [cytosol] + 0.00019841 prot_Q94JS0 [cytosol] -> Ubiquinone [mitochondrion] + 4 H+ [intermembraneSpace] + 2 Reduced cytochrome c [mitochondrion]. Cytc reductase (No10), encoded by MPPalpha [AT3G16480] and MPPBETA [AT3G02090] and AT2G07727 and AT3G27240 and AT5G13430 and AT2G01090 and AT4G32470 and AT3G10860 and AT3G52730.
- pmet_cplx3_m [mitochondrion] + 0.00019841 prot_Q42290 [cytosol] + 0.00019841 prot_Q9LK29 [cytosol] + 0.00019841 prot_Q9LXJ2 [cytosol] + 0.00019841 prot_Q9SG91 [cytosol] + 0.00019841 prot_Q9SJV7 [cytosol] + 0.00019841 prot_Q9SUU5 [cytosol] + 0.00019841 prot_Q9ZU25 [cytosol] + 0.00019841 prot_Q94JS0 [cytosol] -> Ubiquinone [mitochondrion] + 4 H+ [intermembraneSpace] + 2 Reduced cytochrome c [mitochondrion]. Cytc reductase (No11), encoded by AT1G51980 and MPPBETA [AT3G02090] and AT3G27240 and AT5G13430 and AT2G01090 and AT4G32470 and AT3G10860 and AT3G52730.
- pmet_cplx3_m [mitochondrion] + 0.00019841 prot_Q42290 [cytosol] + 0.00019841 prot_Q9LK29 [cytosol] + 0.00019841 prot_Q9LXJ2 [cytosol] + 0.00019841 prot_Q9SG91 [cytosol] + 0.00019841 prot_Q9SJV7 [cytosol] + 0.00019841 prot_Q9SUU5 [cytosol] + 0.00019841 prot_O04308 [cytosol] + 0.00019841 prot_Q94JS0 [cytosol] -> Ubiquinone [mitochondrion] + 4 H+ [intermembraneSpace] + 2 Reduced cytochrome c [mitochondrion]. Cytc reductase (No12), encoded by MPPalpha [AT3G16480] and MPPBETA [AT3G02090] and AT3G27240 and AT5G13430 and AT2G01090 and AT4G32470 and AT3G10860 and AT3G52730.
- pmet_cplx3_m [mitochondrion] + 0.00019841 prot_P42792 [cytosol] + 0.00019841 prot_Q42290 [cytosol] + 0.00019841 prot_Q9LXJ2 [cytosol] + 0.00019841 prot_Q9SG91 [cytosol] + 0.00019841 prot_Q9SJV7 [cytosol] + 0.00019841 prot_Q9SUU5 [cytosol] + 0.00019841 prot_Q9ZU25 [cytosol] + 0.00019841 prot_Q9FKS5 [cytosol] + 0.00019841 prot_Q94JS0 [cytosol] -> Ubiquinone [mitochondrion] + 4 H+ [intermembraneSpace] + 2 Reduced cytochrome c [mitochondrion]. Cytc reductase (No13), encoded by AT1G51980 and MPPBETA [AT3G02090] and AT2G07727 and AT5G40810 and AT5G13430 and AT2G01090 and AT4G32470 and AT3G10860 and AT3G52730.
- pmet_cplx3_m [mitochondrion] + 0.00019841 prot_P42792 [cytosol] + 0.00019841 prot_Q42290 [cytosol] + 0.00019841 prot_Q9LXJ2 [cytosol] + 0.00019841 prot_Q9SG91 [cytosol] + 0.00019841 prot_Q9SJV7 [cytosol] + 0.00019841 prot_Q9SUU5 [cytosol] + 0.00019841 prot_O04308 [cytosol] + 0.00019841 prot_Q9FKS5 [cytosol] + 0.00019841 prot_Q94JS0 [cytosol] -> Ubiquinone [mitochondrion] + 4 H+ [intermembraneSpace] + 2 Reduced cytochrome c [mitochondrion]. Cytc reductase (No14), encoded by MPPalpha [AT3G16480] and MPPBETA [AT3G02090] and AT2G07727 and AT5G40810 and AT5G13430 and AT2G01090 and AT4G32470 and AT3G10860 and AT3G52730.
- pmet_cplx3_m [mitochondrion] + 0.00019841 prot_Q42290 [cytosol] + 0.00019841 prot_Q9LXJ2 [cytosol] + 0.00019841 prot_Q9SG91 [cytosol] + 0.00019841 prot_Q9SJV7 [cytosol] + 0.00019841 prot_Q9SUU5 [cytosol] + 0.00019841 prot_Q9ZU25 [cytosol] + 0.00019841 prot_Q9FKS5 [cytosol] + 0.00019841 prot_Q94JS0 [cytosol] -> Ubiquinone [mitochondrion] + 4 H+ [intermembraneSpace] + 2 Reduced cytochrome c [mitochondrion]. Cytc reductase (No15), encoded by AT1G51980 and MPPBETA [AT3G02090] and AT5G40810 and AT5G13430 and AT2G01090 and AT4G32470 and AT3G10860 and AT3G52730.
- pmet_cplx3_m [mitochondrion] + 0.00019841 prot_Q42290 [cytosol] + 0.00019841 prot_Q9LXJ2 [cytosol] + 0.00019841 prot_Q9SG91 [cytosol] + 0.00019841 prot_Q9SJV7 [cytosol] + 0.00019841 prot_Q9SUU5 [cytosol] + 0.00019841 prot_O04308 [cytosol] + 0.00019841 prot_Q9FKS5 [cytosol] + 0.00019841 prot_Q94JS0 [cytosol] -> Ubiquinone [mitochondrion] + 4 H+ [intermembraneSpace] + 2 Reduced cytochrome c [mitochondrion]. Cytc reductase (No16), encoded by MPPalpha [AT3G16480] and MPPBETA [AT3G02090] and AT5G40810 and AT5G13430 and AT2G01090 and AT4G32470 and AT3G10860 and AT3G52730.
- pmet_cplx3_m [mitochondrion] + 0.00019841 prot_P42792 [cytosol] + 0.00019841 prot_Q42290 [cytosol] + 0.00019841 prot_Q9LK29 [cytosol] + 0.00019841 prot_Q9LXJ2 [cytosol] + 0.00019841 prot_Q9LYR2 [cytosol] + 0.00019841 prot_Q9SG91 [cytosol] + 0.00019841 prot_Q9SUU5 [cytosol] + 0.00019841 prot_Q9ZU25 [cytosol] + 0.00019841 prot_Q0WWE3 [cytosol] -> Ubiquinone [mitochondrion] + 4 H+ [intermembraneSpace] + 2 Reduced cytochrome c [mitochondrion]. Cytc reductase (No17), encoded by AT1G51980 and MPPBETA [AT3G02090] and AT2G07727 and AT3G27240 and AT5G13440 and AT1G15120 and AT4G32470 and AT3G10860 and AT3G52730.
- pmet_cplx3_m [mitochondrion] + 0.00019841 prot_P42792 [cytosol] + 0.00019841 prot_Q42290 [cytosol] + 0.00019841 prot_Q9LK29 [cytosol] + 0.00019841 prot_Q9LXJ2 [cytosol] + 0.00019841 prot_Q9LYR2 [cytosol] + 0.00019841 prot_Q9SG91 [cytosol] + 0.00019841 prot_Q9SUU5 [cytosol] + 0.00019841 prot_O04308 [cytosol] + 0.00019841 prot_Q0WWE3 [cytosol] -> Ubiquinone [mitochondrion] + 4 H+ [intermembraneSpace] + 2 Reduced cytochrome c [mitochondrion]. Cytc reductase (No18), encoded by MPPalpha [AT3G16480] and MPPBETA [AT3G02090] and AT2G07727 and AT3G27240 and AT5G13440 and AT1G15120 and AT4G32470 and AT3G10860 and AT3G52730.
- pmet_cplx3_m [mitochondrion] + 0.00019841 prot_Q42290 [cytosol] + 0.00019841 prot_Q9LK29 [cytosol] + 0.00019841 prot_Q9LXJ2 [cytosol] + 0.00019841 prot_Q9LYR2 [cytosol] + 0.00019841 prot_Q9SG91 [cytosol] + 0.00019841 prot_Q9SUU5 [cytosol] + 0.00019841 prot_Q9ZU25 [cytosol] + 0.00019841 prot_Q0WWE3 [cytosol] -> Ubiquinone [mitochondrion] + 4 H+ [intermembraneSpace] + 2 Reduced cytochrome c [mitochondrion]. Cytc reductase (No19), encoded by AT1G51980 and MPPBETA [AT3G02090] and AT3G27240 and AT5G13440 and AT1G15120 and AT4G32470 and AT3G10860 and AT3G52730.
- pmet_cplx3_m [mitochondrion] + 0.00019841 prot_Q42290 [cytosol] + 0.00019841 prot_Q9LK29 [cytosol] + 0.00019841 prot_Q9LXJ2 [cytosol] + 0.00019841 prot_Q9LYR2 [cytosol] + 0.00019841 prot_Q9SG91 [cytosol] + 0.00019841 prot_Q9SUU5 [cytosol] + 0.00019841 prot_O04308 [cytosol] + 0.00019841 prot_Q0WWE3 [cytosol] -> Ubiquinone [mitochondrion] + 4 H+ [intermembraneSpace] + 2 Reduced cytochrome c [mitochondrion]. Cytc reductase (No20), encoded by MPPalpha [AT3G16480] and MPPBETA [AT3G02090] and AT3G27240 and AT5G13440 and AT1G15120 and AT4G32470 and AT3G10860 and AT3G52730.
- pmet_cplx3_m [mitochondrion] + 0.00019841 prot_P42792 [cytosol] + 0.00019841 prot_Q42290 [cytosol] + 0.00019841 prot_Q9LXJ2 [cytosol] + 0.00019841 prot_Q9LYR2 [cytosol] + 0.00019841 prot_Q9SG91 [cytosol] + 0.00019841 prot_Q9SUU5 [cytosol] + 0.00019841 prot_Q9ZU25 [cytosol] + 0.00019841 prot_Q9FKS5 [cytosol] + 0.00019841 prot_Q0WWE3 [cytosol] -> Ubiquinone [mitochondrion] + 4 H+ [intermembraneSpace] + 2 Reduced cytochrome c [mitochondrion]. Cytc reductase (No21), encoded by AT1G51980 and MPPBETA [AT3G02090] and AT2G07727 and AT5G40810 and AT5G13440 and AT1G15120 and AT4G32470 and AT3G10860 and AT3G52730.
- pmet_cplx3_m [mitochondrion] + 0.00019841 prot_P42792 [cytosol] + 0.00019841 prot_Q42290 [cytosol] + 0.00019841 prot_Q9LXJ2 [cytosol] + 0.00019841 prot_Q9LYR2 [cytosol] + 0.00019841 prot_Q9SG91 [cytosol] + 0.00019841 prot_Q9SUU5 [cytosol] + 0.00019841 prot_O04308 [cytosol] + 0.00019841 prot_Q9FKS5 [cytosol] + 0.00019841 prot_Q0WWE3 [cytosol] -> Ubiquinone [mitochondrion] + 4 H+ [intermembraneSpace] + 2 Reduced cytochrome c [mitochondrion]. Cytc reductase (No22), encoded by MPPalpha [AT3G16480] and MPPBETA [AT3G02090] and AT2G07727 and AT5G40810 and AT5G13440 and AT1G15120 and AT4G32470 and AT3G10860 and AT3G52730.
- pmet_cplx3_m [mitochondrion] + 0.00019841 prot_Q42290 [cytosol] + 0.00019841 prot_Q9LXJ2 [cytosol] + 0.00019841 prot_Q9LYR2 [cytosol] + 0.00019841 prot_Q9SG91 [cytosol] + 0.00019841 prot_Q9SUU5 [cytosol] + 0.00019841 prot_Q9ZU25 [cytosol] + 0.00019841 prot_Q9FKS5 [cytosol] + 0.00019841 prot_Q0WWE3 [cytosol] -> Ubiquinone [mitochondrion] + 4 H+ [intermembraneSpace] + 2 Reduced cytochrome c [mitochondrion]. Cytc reductase (No23), encoded by AT1G51980 and MPPBETA [AT3G02090] and AT5G40810 and AT5G13440 and AT1G15120 and AT4G32470 and AT3G10860 and AT3G52730.
- pmet_cplx3_m [mitochondrion] + 0.00019841 prot_Q42290 [cytosol] + 0.00019841 prot_Q9LXJ2 [cytosol] + 0.00019841 prot_Q9LYR2 [cytosol] + 0.00019841 prot_Q9SG91 [cytosol] + 0.00019841 prot_Q9SUU5 [cytosol] + 0.00019841 prot_O04308 [cytosol] + 0.00019841 prot_Q9FKS5 [cytosol] + 0.00019841 prot_Q0WWE3 [cytosol] -> Ubiquinone [mitochondrion] + 4 H+ [intermembraneSpace] + 2 Reduced cytochrome c [mitochondrion]. Cytc reductase (No24), encoded by MPPalpha [AT3G16480] and MPPBETA [AT3G02090] and AT5G40810 and AT5G13440 and AT1G15120 and AT4G32470 and AT3G10860 and AT3G52730.
- pmet_cplx3_m [mitochondrion] + 0.00019841 prot_P42792 [cytosol] + 0.00019841 prot_Q42290 [cytosol] + 0.00019841 prot_Q9LK29 [cytosol] + 0.00019841 prot_Q9LXJ2 [cytosol] + 0.00019841 prot_Q9SG91 [cytosol] + 0.00019841 prot_Q9SUU5 [cytosol] + 0.00019841 prot_Q9ZU25 [cytosol] + 0.00019841 prot_Q94JS0 [cytosol] + 0.00019841 prot_Q0WWE3 [cytosol] -> Ubiquinone [mitochondrion] + 4 H+ [intermembraneSpace] + 2 Reduced cytochrome c [mitochondrion]. Cytc reductase (No25), encoded by AT1G51980 and MPPBETA [AT3G02090] and AT2G07727 and AT3G27240 and AT5G13430 and AT1G15120 and AT4G32470 and AT3G10860 and AT3G52730.
- pmet_cplx3_m [mitochondrion] + 0.00019841 prot_P42792 [cytosol] + 0.00019841 prot_Q42290 [cytosol] + 0.00019841 prot_Q9LK29 [cytosol] + 0.00019841 prot_Q9LXJ2 [cytosol] + 0.00019841 prot_Q9SG91 [cytosol] + 0.00019841 prot_Q9SUU5 [cytosol] + 0.00019841 prot_O04308 [cytosol] + 0.00019841 prot_Q94JS0 [cytosol] + 0.00019841 prot_Q0WWE3 [cytosol] -> Ubiquinone [mitochondrion] + 4 H+ [intermembraneSpace] + 2 Reduced cytochrome c [mitochondrion]. Cytc reductase (No26), encoded by MPPalpha [AT3G16480] and MPPBETA [AT3G02090] and AT2G07727 and AT3G27240 and AT5G13430 and AT1G15120 and AT4G32470 and AT3G10860 and AT3G52730.
- pmet_cplx3_m [mitochondrion] + 0.00019841 prot_Q42290 [cytosol] + 0.00019841 prot_Q9LK29 [cytosol] + 0.00019841 prot_Q9LXJ2 [cytosol] + 0.00019841 prot_Q9SG91 [cytosol] + 0.00019841 prot_Q9SUU5 [cytosol] + 0.00019841 prot_Q9ZU25 [cytosol] + 0.00019841 prot_Q94JS0 [cytosol] + 0.00019841 prot_Q0WWE3 [cytosol] -> Ubiquinone [mitochondrion] + 4 H+ [intermembraneSpace] + 2 Reduced cytochrome c [mitochondrion]. Cytc reductase (No27), encoded by AT1G51980 and MPPBETA [AT3G02090] and AT3G27240 and AT5G13430 and AT1G15120 and AT4G32470 and AT3G10860 and AT3G52730.
- pmet_cplx3_m [mitochondrion] + 0.00019841 prot_Q42290 [cytosol] + 0.00019841 prot_Q9LK29 [cytosol] + 0.00019841 prot_Q9LXJ2 [cytosol] + 0.00019841 prot_Q9SG91 [cytosol] + 0.00019841 prot_Q9SUU5 [cytosol] + 0.00019841 prot_O04308 [cytosol] + 0.00019841 prot_Q94JS0 [cytosol] + 0.00019841 prot_Q0WWE3 [cytosol] -> Ubiquinone [mitochondrion] + 4 H+ [intermembraneSpace] + 2 Reduced cytochrome c [mitochondrion]. Cytc reductase (No28), encoded by MPPalpha [AT3G16480] and MPPBETA [AT3G02090] and AT3G27240 and AT5G13430 and AT1G15120 and AT4G32470 and AT3G10860 and AT3G52730.
- pmet_cplx3_m [mitochondrion] + 0.00019841 prot_P42792 [cytosol] + 0.00019841 prot_Q42290 [cytosol] + 0.00019841 prot_Q9LXJ2 [cytosol] + 0.00019841 prot_Q9SG91 [cytosol] + 0.00019841 prot_Q9SUU5 [cytosol] + 0.00019841 prot_Q9ZU25 [cytosol] + 0.00019841 prot_Q9FKS5 [cytosol] + 0.00019841 prot_Q94JS0 [cytosol] + 0.00019841 prot_Q0WWE3 [cytosol] -> Ubiquinone [mitochondrion] + 4 H+ [intermembraneSpace] + 2 Reduced cytochrome c [mitochondrion]. Cytc reductase (No29), encoded by AT1G51980 and MPPBETA [AT3G02090] and AT2G07727 and AT5G40810 and AT5G13430 and AT1G15120 and AT4G32470 and AT3G10860 and AT3G52730.
- pmet_cplx3_m [mitochondrion] + 0.00019841 prot_P42792 [cytosol] + 0.00019841 prot_Q42290 [cytosol] + 0.00019841 prot_Q9LXJ2 [cytosol] + 0.00019841 prot_Q9SG91 [cytosol] + 0.00019841 prot_Q9SUU5 [cytosol] + 0.00019841 prot_O04308 [cytosol] + 0.00019841 prot_Q9FKS5 [cytosol] + 0.00019841 prot_Q94JS0 [cytosol] + 0.00019841 prot_Q0WWE3 [cytosol] -> Ubiquinone [mitochondrion] + 4 H+ [intermembraneSpace] + 2 Reduced cytochrome c [mitochondrion]. Cytc reductase (No30), encoded by MPPalpha [AT3G16480] and MPPBETA [AT3G02090] and AT2G07727 and AT5G40810 and AT5G13430 and AT1G15120 and AT4G32470 and AT3G10860 and AT3G52730.
- pmet_cplx3_m [mitochondrion] + 0.00019841 prot_Q42290 [cytosol] + 0.00019841 prot_Q9LXJ2 [cytosol] + 0.00019841 prot_Q9SG91 [cytosol] + 0.00019841 prot_Q9SUU5 [cytosol] + 0.00019841 prot_Q9ZU25 [cytosol] + 0.00019841 prot_Q9FKS5 [cytosol] + 0.00019841 prot_Q94JS0 [cytosol] + 0.00019841 prot_Q0WWE3 [cytosol] -> Ubiquinone [mitochondrion] + 4 H+ [intermembraneSpace] + 2 Reduced cytochrome c [mitochondrion]. Cytc reductase (No31), encoded by AT1G51980 and MPPBETA [AT3G02090] and AT5G40810 and AT5G13430 and AT1G15120 and AT4G32470 and AT3G10860 and AT3G52730.
- pmet_cplx3_m [mitochondrion] + 0.00019841 prot_Q42290 [cytosol] + 0.00019841 prot_Q9LXJ2 [cytosol] + 0.00019841 prot_Q9SG91 [cytosol] + 0.00019841 prot_Q9SUU5 [cytosol] + 0.00019841 prot_O04308 [cytosol] + 0.00019841 prot_Q9FKS5 [cytosol] + 0.00019841 prot_Q94JS0 [cytosol] + 0.00019841 prot_Q0WWE3 [cytosol] -> Ubiquinone [mitochondrion] + 4 H+ [intermembraneSpace] + 2 Reduced cytochrome c [mitochondrion]. Cytc reductase (No32), encoded by MPPalpha [AT3G16480] and MPPBETA [AT3G02090] and AT5G40810 and AT5G13430 and AT1G15120 and AT4G32470 and AT3G10860 and AT3G52730.
- pmet_cplx3_m [mitochondrion] + 0.00019841 prot_P42792 [cytosol] + 0.00019841 prot_Q42290 [cytosol] + 0.00019841 prot_Q9LK29 [cytosol] + 0.00019841 prot_Q9LXJ2 [cytosol] + 0.00019841 prot_Q9LYR2 [cytosol] + 0.00019841 prot_Q9SG91 [cytosol] + 0.00019841 prot_Q9SJV7 [cytosol] + 0.00019841 prot_O04308 [cytosol] + 0.00019841 prot_F4JWS8 [cytosol] -> Ubiquinone [mitochondrion] + 4 H+ [intermembraneSpace] + 2 Reduced cytochrome c [mitochondrion]. Cytc reductase (No34), encoded by MPPalpha [AT3G16480] and MPPBETA [AT3G02090] and AT2G07727 and AT3G27240 and AT5G13440 and AT2G01090 and AT5G25450 and AT3G10860 and AT3G52730.
- pmet_cplx3_m [mitochondrion] + 0.00019841 prot_Q42290 [cytosol] + 0.00019841 prot_Q9LK29 [cytosol] + 0.00019841 prot_Q9LXJ2 [cytosol] + 0.00019841 prot_Q9LYR2 [cytosol] + 0.00019841 prot_Q9SG91 [cytosol] + 0.00019841 prot_Q9SJV7 [cytosol] + 0.00019841 prot_Q9ZU25 [cytosol] + 0.00019841 prot_F4JWS8 [cytosol] -> Ubiquinone [mitochondrion] + 4 H+ [intermembraneSpace] + 2 Reduced cytochrome c [mitochondrion]. Cytc reductase (No35), encoded by AT1G51980 and MPPBETA [AT3G02090] and AT3G27240 and AT5G13440 and AT2G01090 and AT5G25450 and AT3G10860 and AT3G52730.
- pmet_cplx3_m [mitochondrion] + 0.00019841 prot_Q42290 [cytosol] + 0.00019841 prot_Q9LK29 [cytosol] + 0.00019841 prot_Q9LXJ2 [cytosol] + 0.00019841 prot_Q9LYR2 [cytosol] + 0.00019841 prot_Q9SG91 [cytosol] + 0.00019841 prot_Q9SJV7 [cytosol] + 0.00019841 prot_O04308 [cytosol] + 0.00019841 prot_F4JWS8 [cytosol] -> Ubiquinone [mitochondrion] + 4 H+ [intermembraneSpace] + 2 Reduced cytochrome c [mitochondrion]. Cytc reductase (No36), encoded by MPPalpha [AT3G16480] and MPPBETA [AT3G02090] and AT3G27240 and AT5G13440 and AT2G01090 and AT5G25450 and AT3G10860 and AT3G52730.
- pmet_cplx3_m [mitochondrion] + 0.00019841 prot_P42792 [cytosol] + 0.00019841 prot_Q42290 [cytosol] + 0.00019841 prot_Q9LXJ2 [cytosol] + 0.00019841 prot_Q9LYR2 [cytosol] + 0.00019841 prot_Q9SG91 [cytosol] + 0.00019841 prot_Q9SJV7 [cytosol] + 0.00019841 prot_Q9ZU25 [cytosol] + 0.00019841 prot_Q9FKS5 [cytosol] + 0.00019841 prot_F4JWS8 [cytosol] -> Ubiquinone [mitochondrion] + 4 H+ [intermembraneSpace] + 2 Reduced cytochrome c [mitochondrion]. Cytc reductase (No37), encoded by AT1G51980 and MPPBETA [AT3G02090] and AT2G07727 and AT5G40810 and AT5G13440 and AT2G01090 and AT5G25450 and AT3G10860 and AT3G52730.
- pmet_cplx3_m [mitochondrion] + 0.00019841 prot_P42792 [cytosol] + 0.00019841 prot_Q42290 [cytosol] + 0.00019841 prot_Q9LXJ2 [cytosol] + 0.00019841 prot_Q9LYR2 [cytosol] + 0.00019841 prot_Q9SG91 [cytosol] + 0.00019841 prot_Q9SJV7 [cytosol] + 0.00019841 prot_O04308 [cytosol] + 0.00019841 prot_Q9FKS5 [cytosol] + 0.00019841 prot_F4JWS8 [cytosol] -> Ubiquinone [mitochondrion] + 4 H+ [intermembraneSpace] + 2 Reduced cytochrome c [mitochondrion]. Cytc reductase (No38), encoded by MPPalpha [AT3G16480] and MPPBETA [AT3G02090] and AT2G07727 and AT5G40810 and AT5G13440 and AT2G01090 and AT5G25450 and AT3G10860 and AT3G52730.
- pmet_cplx3_m [mitochondrion] + 0.00019841 prot_Q42290 [cytosol] + 0.00019841 prot_Q9LXJ2 [cytosol] + 0.00019841 prot_Q9LYR2 [cytosol] + 0.00019841 prot_Q9SG91 [cytosol] + 0.00019841 prot_Q9SJV7 [cytosol] + 0.00019841 prot_Q9ZU25 [cytosol] + 0.00019841 prot_Q9FKS5 [cytosol] + 0.00019841 prot_F4JWS8 [cytosol] -> Ubiquinone [mitochondrion] + 4 H+ [intermembraneSpace] + 2 Reduced cytochrome c [mitochondrion]. Cytc reductase (No39), encoded by AT1G51980 and MPPBETA [AT3G02090] and AT5G40810 and AT5G13440 and AT2G01090 and AT5G25450 and AT3G10860 and AT3G52730.
- pmet_cplx3_m [mitochondrion] + 0.00019841 prot_Q42290 [cytosol] + 0.00019841 prot_Q9LXJ2 [cytosol] + 0.00019841 prot_Q9LYR2 [cytosol] + 0.00019841 prot_Q9SG91 [cytosol] + 0.00019841 prot_Q9SJV7 [cytosol] + 0.00019841 prot_O04308 [cytosol] + 0.00019841 prot_Q9FKS5 [cytosol] + 0.00019841 prot_F4JWS8 [cytosol] -> Ubiquinone [mitochondrion] + 4 H+ [intermembraneSpace] + 2 Reduced cytochrome c [mitochondrion]. Cytc reductase (No40), encoded by MPPalpha [AT3G16480] and MPPBETA [AT3G02090] and AT5G40810 and AT5G13440 and AT2G01090 and AT5G25450 and AT3G10860 and AT3G52730.
- pmet_cplx3_m [mitochondrion] + 0.00019841 prot_P42792 [cytosol] + 0.00019841 prot_Q42290 [cytosol] + 0.00019841 prot_Q9LK29 [cytosol] + 0.00019841 prot_Q9LXJ2 [cytosol] + 0.00019841 prot_Q9SG91 [cytosol] + 0.00019841 prot_Q9SJV7 [cytosol] + 0.00019841 prot_Q9ZU25 [cytosol] + 0.00019841 prot_Q94JS0 [cytosol] + 0.00019841 prot_F4JWS8 [cytosol] -> Ubiquinone [mitochondrion] + 4 H+ [intermembraneSpace] + 2 Reduced cytochrome c [mitochondrion]. Cytc reductase (No41), encoded by AT1G51980 and MPPBETA [AT3G02090] and AT2G07727 and AT3G27240 and AT5G13430 and AT2G01090 and AT5G25450 and AT3G10860 and AT3G52730.
- pmet_cplx3_m [mitochondrion] + 0.00019841 prot_P42792 [cytosol] + 0.00019841 prot_Q42290 [cytosol] + 0.00019841 prot_Q9LK29 [cytosol] + 0.00019841 prot_Q9LXJ2 [cytosol] + 0.00019841 prot_Q9SG91 [cytosol] + 0.00019841 prot_Q9SJV7 [cytosol] + 0.00019841 prot_O04308 [cytosol] + 0.00019841 prot_Q94JS0 [cytosol] + 0.00019841 prot_F4JWS8 [cytosol] -> Ubiquinone [mitochondrion] + 4 H+ [intermembraneSpace] + 2 Reduced cytochrome c [mitochondrion]. Cytc reductase (No42), encoded by MPPalpha [AT3G16480] and MPPBETA [AT3G02090] and AT2G07727 and AT3G27240 and AT5G13430 and AT2G01090 and AT5G25450 and AT3G10860 and AT3G52730.
- pmet_cplx3_m [mitochondrion] + 0.00019841 prot_Q42290 [cytosol] + 0.00019841 prot_Q9LK29 [cytosol] + 0.00019841 prot_Q9LXJ2 [cytosol] + 0.00019841 prot_Q9SG91 [cytosol] + 0.00019841 prot_Q9SJV7 [cytosol] + 0.00019841 prot_Q9ZU25 [cytosol] + 0.00019841 prot_Q94JS0 [cytosol] + 0.00019841 prot_F4JWS8 [cytosol] -> Ubiquinone [mitochondrion] + 4 H+ [intermembraneSpace] + 2 Reduced cytochrome c [mitochondrion]. Cytc reductase (No43), encoded by AT1G51980 and MPPBETA [AT3G02090] and AT3G27240 and AT5G13430 and AT2G01090 and AT5G25450 and AT3G10860 and AT3G52730.
- pmet_cplx3_m [mitochondrion] + 0.00019841 prot_Q42290 [cytosol] + 0.00019841 prot_Q9LK29 [cytosol] + 0.00019841 prot_Q9LXJ2 [cytosol] + 0.00019841 prot_Q9SG91 [cytosol] + 0.00019841 prot_Q9SJV7 [cytosol] + 0.00019841 prot_O04308 [cytosol] + 0.00019841 prot_Q94JS0 [cytosol] + 0.00019841 prot_F4JWS8 [cytosol] -> Ubiquinone [mitochondrion] + 4 H+ [intermembraneSpace] + 2 Reduced cytochrome c [mitochondrion]. Cytc reductase (No44), encoded by MPPalpha [AT3G16480] and MPPBETA [AT3G02090] and AT3G27240 and AT5G13430 and AT2G01090 and AT5G25450 and AT3G10860 and AT3G52730.
- pmet_cplx3_m [mitochondrion] + 0.00019841 prot_P42792 [cytosol] + 0.00019841 prot_Q42290 [cytosol] + 0.00019841 prot_Q9LXJ2 [cytosol] + 0.00019841 prot_Q9SG91 [cytosol] + 0.00019841 prot_Q9SJV7 [cytosol] + 0.00019841 prot_Q9ZU25 [cytosol] + 0.00019841 prot_Q9FKS5 [cytosol] + 0.00019841 prot_Q94JS0 [cytosol] + 0.00019841 prot_F4JWS8 [cytosol] -> Ubiquinone [mitochondrion] + 4 H+ [intermembraneSpace] + 2 Reduced cytochrome c [mitochondrion]. Cytc reductase (No45), encoded by AT1G51980 and MPPBETA [AT3G02090] and AT2G07727 and AT5G40810 and AT5G13430 and AT2G01090 and AT5G25450 and AT3G10860 and AT3G52730.
- pmet_cplx3_m [mitochondrion] + 0.00019841 prot_P42792 [cytosol] + 0.00019841 prot_Q42290 [cytosol] + 0.00019841 prot_Q9LXJ2 [cytosol] + 0.00019841 prot_Q9SG91 [cytosol] + 0.00019841 prot_Q9SJV7 [cytosol] + 0.00019841 prot_O04308 [cytosol] + 0.00019841 prot_Q9FKS5 [cytosol] + 0.00019841 prot_Q94JS0 [cytosol] + 0.00019841 prot_F4JWS8 [cytosol] -> Ubiquinone [mitochondrion] + 4 H+ [intermembraneSpace] + 2 Reduced cytochrome c [mitochondrion]. Cytc reductase (No46), encoded by MPPalpha [AT3G16480] and MPPBETA [AT3G02090] and AT2G07727 and AT5G40810 and AT5G13430 and AT2G01090 and AT5G25450 and AT3G10860 and AT3G52730.
- pmet_cplx3_m [mitochondrion] + 0.00019841 prot_Q42290 [cytosol] + 0.00019841 prot_Q9LXJ2 [cytosol] + 0.00019841 prot_Q9SG91 [cytosol] + 0.00019841 prot_Q9SJV7 [cytosol] + 0.00019841 prot_Q9ZU25 [cytosol] + 0.00019841 prot_Q9FKS5 [cytosol] + 0.00019841 prot_Q94JS0 [cytosol] + 0.00019841 prot_F4JWS8 [cytosol] -> Ubiquinone [mitochondrion] + 4 H+ [intermembraneSpace] + 2 Reduced cytochrome c [mitochondrion]. Cytc reductase (No47), encoded by AT1G51980 and MPPBETA [AT3G02090] and AT5G40810 and AT5G13430 and AT2G01090 and AT5G25450 and AT3G10860 and AT3G52730.
- pmet_cplx3_m [mitochondrion] + 0.00019841 prot_Q42290 [cytosol] + 0.00019841 prot_Q9LXJ2 [cytosol] + 0.00019841 prot_Q9SG91 [cytosol] + 0.00019841 prot_Q9SJV7 [cytosol] + 0.00019841 prot_O04308 [cytosol] + 0.00019841 prot_Q9FKS5 [cytosol] + 0.00019841 prot_Q94JS0 [cytosol] + 0.00019841 prot_F4JWS8 [cytosol] -> Ubiquinone [mitochondrion] + 4 H+ [intermembraneSpace] + 2 Reduced cytochrome c [mitochondrion]. Cytc reductase (No48), encoded by MPPalpha [AT3G16480] and MPPBETA [AT3G02090] and AT5G40810 and AT5G13430 and AT2G01090 and AT5G25450 and AT3G10860 and AT3G52730.
- pmet_cplx3_m [mitochondrion] + 0.00019841 prot_P42792 [cytosol] + 0.00019841 prot_Q42290 [cytosol] + 0.00019841 prot_Q9LK29 [cytosol] + 0.00019841 prot_Q9LXJ2 [cytosol] + 0.00019841 prot_Q9LYR2 [cytosol] + 0.00019841 prot_Q9SG91 [cytosol] + 0.00019841 prot_Q9ZU25 [cytosol] + 0.00019841 prot_Q0WWE3 [cytosol] + 0.00019841 prot_F4JWS8 [cytosol] -> Ubiquinone [mitochondrion] + 4 H+ [intermembraneSpace] + 2 Reduced cytochrome c [mitochondrion]. Cytc reductase (No49), encoded by AT1G51980 and MPPBETA [AT3G02090] and AT2G07727 and AT3G27240 and AT5G13440 and AT1G15120 and AT5G25450 and AT3G10860 and AT3G52730.
- pmet_cplx3_m [mitochondrion] + 0.00019841 prot_P42792 [cytosol] + 0.00019841 prot_Q42290 [cytosol] + 0.00019841 prot_Q9LK29 [cytosol] + 0.00019841 prot_Q9LXJ2 [cytosol] + 0.00019841 prot_Q9LYR2 [cytosol] + 0.00019841 prot_Q9SG91 [cytosol] + 0.00019841 prot_O04308 [cytosol] + 0.00019841 prot_Q0WWE3 [cytosol] + 0.00019841 prot_F4JWS8 [cytosol] -> Ubiquinone [mitochondrion] + 4 H+ [intermembraneSpace] + 2 Reduced cytochrome c [mitochondrion]. Cytc reductase (No50), encoded by MPPalpha [AT3G16480] and MPPBETA [AT3G02090] and AT2G07727 and AT3G27240 and AT5G13440 and AT1G15120 and AT5G25450 and AT3G10860 and AT3G52730.
- pmet_cplx3_m [mitochondrion] + 0.00019841 prot_Q42290 [cytosol] + 0.00019841 prot_Q9LK29 [cytosol] + 0.00019841 prot_Q9LXJ2 [cytosol] + 0.00019841 prot_Q9LYR2 [cytosol] + 0.00019841 prot_Q9SG91 [cytosol] + 0.00019841 prot_Q9ZU25 [cytosol] + 0.00019841 prot_Q0WWE3 [cytosol] + 0.00019841 prot_F4JWS8 [cytosol] -> Ubiquinone [mitochondrion] + 4 H+ [intermembraneSpace] + 2 Reduced cytochrome c [mitochondrion]. Cytc reductase (No51), encoded by AT1G51980 and MPPBETA [AT3G02090] and AT3G27240 and AT5G13440 and AT1G15120 and AT5G25450 and AT3G10860 and AT3G52730.
- pmet_cplx4_m [mitochondrion] + 0.00066138 prot_O22912 [cytosol] + 0.00066138 prot_P60620 [cytosol] + 0.00066138 prot_P93285 [cytosol] + 0.00066138 prot_Q9S7L9 [cytosol] + 0.00066138 prot_Q9SZT8 [cytosol] + 0.00066138 prot_Q9SSB8 [cytosol] -> 2 H2O [mitochondrion] + 4 H+ [intermembraneSpace] + 4 Oxidized cytochrome c [mitochondrion]. Cytc oxidase (No2), encoded by cox1 [ATMG01360] and cox2 [ATMG00160] and AT1G80230 and AT2G47380 and AT4G37380 and COX6B [AT1G22450].
- pmet_cplx4_m [mitochondrion] + 0.00066138 prot_P60620 [cytosol] + 0.00066138 prot_P93285 [cytosol] + 0.00066138 prot_Q9LW15 [cytosol] + 0.00066138 prot_Q9S7L9 [cytosol] + 0.00066138 prot_Q9SZT8 [cytosol] + 0.00066138 prot_Q9LZQ0 [cytosol] -> 2 H2O [mitochondrion] + 4 H+ [intermembraneSpace] + 4 Oxidized cytochrome c [mitochondrion]. Cytc oxidase (No3), encoded by cox1 [ATMG01360] and cox2 [ATMG00160] and AT3G15640 and AT3G62400 and AT4G37380 and COX6B [AT1G22450].
- pmet_cplx4_m [mitochondrion] + 0.00066138 prot_P60620 [cytosol] + 0.00066138 prot_P93285 [cytosol] + 0.00066138 prot_Q9S7L9 [cytosol] + 0.00066138 prot_Q9SZT8 [cytosol] + 0.00066138 prot_Q9SSB8 [cytosol] + 0.00066138 prot_Q9LZQ0 [cytosol] -> 2 H2O [mitochondrion] + 4 H+ [intermembraneSpace] + 4 Oxidized cytochrome c [mitochondrion]. Cytc oxidase (No4), encoded by cox1 [ATMG01360] and cox2 [ATMG00160] and AT1G80230 and AT3G62400 and AT4G37380 and COX6B [AT1G22450].
- pmet_cplx4_m [mitochondrion] + 0.00066138 prot_P60620 [cytosol] + 0.00066138 prot_P93285 [cytosol] + 0.00066138 prot_Q9LW15 [cytosol] + 0.00066138 prot_Q9S7L9 [cytosol] + 0.00066138 prot_Q9SZT8 [cytosol] + 0.00066138 prot_Q9FLK2 [cytosol] -> 2 H2O [mitochondrion] + 4 H+ [intermembraneSpace] + 4 Oxidized cytochrome c [mitochondrion]. Cytc oxidase (No5), encoded by cox1 [ATMG01360] and cox2 [ATMG00160] and AT3G15640 and AT5G61310 and AT4G37380 and COX6B [AT1G22450].
- pmet_cplx4_m [mitochondrion] + 0.00066138 prot_P60620 [cytosol] + 0.00066138 prot_P93285 [cytosol] + 0.00066138 prot_Q9S7L9 [cytosol] + 0.00066138 prot_Q9SZT8 [cytosol] + 0.00066138 prot_Q9SSB8 [cytosol] + 0.00066138 prot_Q9FLK2 [cytosol] -> 2 H2O [mitochondrion] + 4 H+ [intermembraneSpace] + 4 Oxidized cytochrome c [mitochondrion]. Cytc oxidase (No6), encoded by cox1 [ATMG01360] and cox2 [ATMG00160] and AT1G80230 and AT5G61310 and AT4G37380 and COX6B [AT1G22450].
- pmet_cplx4_m [mitochondrion] + 0.00066138 prot_O22912 [cytosol] + 0.00066138 prot_P60620 [cytosol] + 0.00066138 prot_P93285 [cytosol] + 0.00066138 prot_Q9LW15 [cytosol] + 0.00066138 prot_Q9SZT8 [cytosol] + 0.00066138 prot_Q945L0 [cytosol] -> 2 H2O [mitochondrion] + 4 H+ [intermembraneSpace] + 4 Oxidized cytochrome c [mitochondrion]. Cytc oxidase (No7), encoded by cox1 [ATMG01360] and cox2 [ATMG00160] and AT3G15640 and AT2G47380 and AT4G37380 and AT5G57815.
- pmet_cplx4_m [mitochondrion] + 0.00066138 prot_O22912 [cytosol] + 0.00066138 prot_P60620 [cytosol] + 0.00066138 prot_P93285 [cytosol] + 0.00066138 prot_Q9SZT8 [cytosol] + 0.00066138 prot_Q9SSB8 [cytosol] + 0.00066138 prot_Q945L0 [cytosol] -> 2 H2O [mitochondrion] + 4 H+ [intermembraneSpace] + 4 Oxidized cytochrome c [mitochondrion]. Cytc oxidase (No8), encoded by cox1 [ATMG01360] and cox2 [ATMG00160] and AT1G80230 and AT2G47380 and AT4G37380 and AT5G57815.
- pmet_cplx4_m [mitochondrion] + 0.00066138 prot_P60620 [cytosol] + 0.00066138 prot_P93285 [cytosol] + 0.00066138 prot_Q9LW15 [cytosol] + 0.00066138 prot_Q9SZT8 [cytosol] + 0.00066138 prot_Q9LZQ0 [cytosol] + 0.00066138 prot_Q945L0 [cytosol] -> 2 H2O [mitochondrion] + 4 H+ [intermembraneSpace] + 4 Oxidized cytochrome c [mitochondrion]. Cytc oxidase (No9), encoded by cox1 [ATMG01360] and cox2 [ATMG00160] and AT3G15640 and AT3G62400 and AT4G37380 and AT5G57815.
- pmet_cplx4_m [mitochondrion] + 0.00066138 prot_P60620 [cytosol] + 0.00066138 prot_P93285 [cytosol] + 0.00066138 prot_Q9SZT8 [cytosol] + 0.00066138 prot_Q9SSB8 [cytosol] + 0.00066138 prot_Q9LZQ0 [cytosol] + 0.00066138 prot_Q945L0 [cytosol] -> 2 H2O [mitochondrion] + 4 H+ [intermembraneSpace] + 4 Oxidized cytochrome c [mitochondrion]. Cytc oxidase (No10), encoded by cox1 [ATMG01360] and cox2 [ATMG00160] and AT1G80230 and AT3G62400 and AT4G37380 and AT5G57815.
- pmet_cplx4_m [mitochondrion] + 0.00066138 prot_P60620 [cytosol] + 0.00066138 prot_P93285 [cytosol] + 0.00066138 prot_Q9LW15 [cytosol] + 0.00066138 prot_Q9SZT8 [cytosol] + 0.00066138 prot_Q9FLK2 [cytosol] + 0.00066138 prot_Q945L0 [cytosol] -> 2 H2O [mitochondrion] + 4 H+ [intermembraneSpace] + 4 Oxidized cytochrome c [mitochondrion]. Cytc oxidase (No11), encoded by cox1 [ATMG01360] and cox2 [ATMG00160] and AT3G15640 and AT5G61310 and AT4G37380 and AT5G57815.
- pmet_cplx4_m [mitochondrion] + 0.00066138 prot_P60620 [cytosol] + 0.00066138 prot_P93285 [cytosol] + 0.00066138 prot_Q9SZT8 [cytosol] + 0.00066138 prot_Q9SSB8 [cytosol] + 0.00066138 prot_Q9FLK2 [cytosol] + 0.00066138 prot_Q945L0 [cytosol] -> 2 H2O [mitochondrion] + 4 H+ [intermembraneSpace] + 4 Oxidized cytochrome c [mitochondrion]. Cytc oxidase (No12), encoded by cox1 [ATMG01360] and cox2 [ATMG00160] and AT1G80230 and AT5G61310 and AT4G37380 and AT5G57815.
- pmet_cplx4_m [mitochondrion] + 0.00066138 prot_O22912 [cytosol] + 0.00066138 prot_P60620 [cytosol] + 0.00066138 prot_P93285 [cytosol] + 0.00066138 prot_Q9LW15 [cytosol] + 0.00066138 prot_Q9SZT8 [cytosol] + 0.00066138 prot_Q9SUD3 [cytosol] -> 2 H2O [mitochondrion] + 4 H+ [intermembraneSpace] + 4 Oxidized cytochrome c [mitochondrion]. Cytc oxidase (No13), encoded by cox1 [ATMG01360] and cox2 [ATMG00160] and AT3G15640 and AT2G47380 and AT4G37380 and AT4G28060.
- pmet_cplx4_m [mitochondrion] + 0.00066138 prot_O22912 [cytosol] + 0.00066138 prot_P60620 [cytosol] + 0.00066138 prot_P93285 [cytosol] + 0.00066138 prot_Q9SZT8 [cytosol] + 0.00066138 prot_Q9SSB8 [cytosol] + 0.00066138 prot_Q9SUD3 [cytosol] -> 2 H2O [mitochondrion] + 4 H+ [intermembraneSpace] + 4 Oxidized cytochrome c [mitochondrion]. Cytc oxidase (No14), encoded by cox1 [ATMG01360] and cox2 [ATMG00160] and AT1G80230 and AT2G47380 and AT4G37380 and AT4G28060.
- pmet_cplx4_m [mitochondrion] + 0.00066138 prot_P60620 [cytosol] + 0.00066138 prot_P93285 [cytosol] + 0.00066138 prot_Q9LW15 [cytosol] + 0.00066138 prot_Q9SZT8 [cytosol] + 0.00066138 prot_Q9LZQ0 [cytosol] + 0.00066138 prot_Q9SUD3 [cytosol] -> 2 H2O [mitochondrion] + 4 H+ [intermembraneSpace] + 4 Oxidized cytochrome c [mitochondrion]. Cytc oxidase (No15), encoded by cox1 [ATMG01360] and cox2 [ATMG00160] and AT3G15640 and AT3G62400 and AT4G37380 and AT4G28060.
- pmet_cplx4_m [mitochondrion] + 0.00066138 prot_P60620 [cytosol] + 0.00066138 prot_P93285 [cytosol] + 0.00066138 prot_Q9SZT8 [cytosol] + 0.00066138 prot_Q9SSB8 [cytosol] + 0.00066138 prot_Q9LZQ0 [cytosol] + 0.00066138 prot_Q9SUD3 [cytosol] -> 2 H2O [mitochondrion] + 4 H+ [intermembraneSpace] + 4 Oxidized cytochrome c [mitochondrion]. Cytc oxidase (No16), encoded by cox1 [ATMG01360] and cox2 [ATMG00160] and AT1G80230 and AT3G62400 and AT4G37380 and AT4G28060.